A KEGG organism pathway
Organism: Enterobacter hormaechei subsp. hoffmannii ECNIH3 (Prokaryotes > Bacteria > Enterobacteria > Enterobacter)
The steps and any description are KEGG's general ones. This genome's genes are matched to them by orthology.

## Reactions
  L-Tyrosine => L-Tyrosyl-tRNA(Tyr). ATP + L-Tyrosine + tRNA(Tyr) <=> AMP + Diphosphate + L-Tyrosyl-tRNA(Tyr) (R02918, EC 6.1.1.1). Catalysed by tyrosyl-tRNA synthetase: ECNIH3_09445.
  L-Alanine => L-Alanyl-tRNA. ATP + L-Alanine + tRNA(Ala) <=> AMP + Diphosphate + L-Alanyl-tRNA (R03038, EC 6.1.1.7). Catalysed by alanyl-tRNA synthetase: ECNIH3_16735.
  L-Arginine => L-Arginyl-tRNA(Arg). ATP + L-Arginine + tRNA(Arg) <=> AMP + Diphosphate + L-Arginyl-tRNA(Arg) (R03646, EC 6.1.1.19). Catalysed by arginyl-tRNA synthetase: ECNIH3_13070.
  L-Asparagine => L-Asparaginyl-tRNA(Asn). ATP + L-Asparagine + tRNA(Asn) <=> AMP + Diphosphate + L-Asparaginyl-tRNA(Asn) (R03648, EC 6.1.1.22). Catalysed by asparaginyl-tRNA synthetase: ECNIH3_07590.
  L-Cysteine => L-Cysteinyl-tRNA(Cys). ATP + L-Cysteine + tRNA(Cys) <=> AMP + Diphosphate + L-Cysteinyl-tRNA(Cys) (R03650, EC 6.1.1.16). Catalysed by cysteinyl-tRNA synthetase: cysS (ECNIH3_05380).
  L-Glutamine => Glutaminyl-tRNA. ATP + L-Glutamine + tRNA(Gln) <=> AMP + Diphosphate + Glutaminyl-tRNA (R03652, EC 6.1.1.18). Catalysed by glutaminyl-tRNA synthetase: ECNIH3_06255.
  Glycine => Glycyl-tRNA(Gly). ATP + Glycine + tRNA(Gly) <=> AMP + Diphosphate + Glycyl-tRNA(Gly) (R03654, EC 6.1.1.14). Catalysed by glycyl-tRNA synthetase alpha chain: ECNIH3_21125; glycyl-tRNA synthetase beta chain: ECNIH3_21120.
  L-Histidine => L-Histidyl-tRNA(His). ATP + L-Histidine + tRNA(His) <=> AMP + Diphosphate + L-Histidyl-tRNA(His) (R03655, EC 6.1.1.21). Catalysed by histidyl-tRNA synthetase: hisS (ECNIH3_15835).
  L-Isoleucine => L-Isoleucyl-tRNA(Ile). ATP + L-Isoleucine + tRNA(Ile) <=> AMP + Diphosphate + L-Isoleucyl-tRNA(Ile) (R03656, EC 6.1.1.5). Catalysed by isoleucyl-tRNA synthetase: ileS (ECNIH3_03410).
  L-Leucine => L-Leucyl-tRNA. ATP + L-Leucine + tRNA(Leu) <=> AMP + Diphosphate + L-Leucyl-tRNA (R03657, EC 6.1.1.4). Catalysed by leucyl-tRNA synthetase: leuS (ECNIH3_06120).
  L-Lysine => L-Lysyl-tRNA. ATP + L-Lysine + tRNA(Lys) <=> AMP + Diphosphate + L-Lysyl-tRNA (R03658, EC 6.1.1.6). Catalysed by lysyl-tRNA synthetase, class II: lysS (ECNIH3_17725).
  L-Methionine => L-Methionyl-tRNA. ATP + L-Methionine + tRNA(Met) <=> AMP + Diphosphate + L-Methionyl-tRNA (R03659, EC 6.1.1.10). Catalysed by methionyl-tRNA synthetase: metG (ECNIH3_14480).
  L-Methionyl-tRNA + 10-Formyltetrahydrofolate <=> Tetrahydrofolate + N-Formylmethionyl-tRNA (R03940, EC 2.1.2.9). Catalysed by methionyl-tRNA formyltransferase: fmt (ECNIH3_19955).
  L-Phenylalanine => L-Phenylalanyl-tRNA(Phe). ATP + L-Phenylalanine + tRNA(Phe) <=> AMP + Diphosphate + L-Phenylalanyl-tRNA(Phe) (R03660, EC 6.1.1.20). Catalysed by phenylalanyl-tRNA synthetase alpha chain: ECNIH3_08875; phenylalanyl-tRNA synthetase beta chain: pheT (ECNIH3_08880).
  L-Proline => L-Prolyl-tRNA(Pro). ATP + L-Proline + tRNA(Pro) <=> AMP + Diphosphate + L-Prolyl-tRNA(Pro) (R03661, EC 6.1.1.15). Catalysed by prolyl-tRNA synthetase: ECNIH3_04175.
  L-Serine => L-Seryl-tRNA(Ser). ATP + L-Serine + tRNA(Ser) <=> AMP + Diphosphate + L-Seryl-tRNA(Ser) (R03662, EC 6.1.1.11). Catalysed by seryl-tRNA synthetase: ECNIH3_07425.
  L-Threonine => L-Threonyl-tRNA(Thr). ATP + L-Threonine + tRNA(Thr) <=> AMP + Diphosphate + L-Threonyl-tRNA(Thr) (R03663, EC 6.1.1.3). Catalysed by threonyl-tRNA synthetase: thrS (ECNIH3_08855).
  L-Tryptophan => L-Tryptophanyl-tRNA(Trp). ATP + L-Tryptophan + tRNA(Trp) <=> AMP + Diphosphate + L-Tryptophanyl-tRNA(Trp) (R03664, EC 6.1.1.2). Catalysed by tryptophanyl-tRNA synthetase: ECNIH3_02800, ECNIH3_20340.
  L-Valine => L-Valyl-tRNA(Val). ATP + L-Valine + tRNA(Val) <=> AMP + Diphosphate + L-Valyl-tRNA(Val) (R03665, EC 6.1.1.9). Catalysed by valyl-tRNA synthetase: ECNIH3_19580.
  L-Aspartate => L-Aspartyl-tRNA(Asp). tRNA(Asp) + L-Aspartate + ATP <=> L-Aspartyl-tRNA(Asp) + Diphosphate + AMP (R05577, EC 6.1.1.12). Catalysed by aspartyl-tRNA synthetase: ECNIH3_13030.
  L-Glutamate => L-Glutamyl-tRNA(Glu). tRNA(Glu) + L-Glutamate + ATP <=> L-Glutamyl-tRNA(Glu) + Diphosphate + AMP (R05578, EC 6.1.1.17). Catalysed by glutamyl-tRNA synthetase: gltX (ECNIH3_15415).
  L-Serine => L-Seryl-tRNA(Sec). ATP + L-Serine + tRNA(Sec) <=> AMP + Diphosphate + L-Seryl-tRNA(Sec) (R08218, EC 6.1.1.11). Catalysed by seryl-tRNA synthetase: ECNIH3_07425.
  L-Seryl-tRNA(Sec) => L-Selenocysteinyl-tRNA(Sec). L-Seryl-tRNA(Sec) + Selenophosphoric acid <=> L-Selenocysteinyl-tRNA(Sec) + Orthophosphate (R08219, EC 2.9.1.1). Catalysed by L-seryl-tRNA(Ser) seleniumtransferase: ECNIH3_02590, ECNIH3_21265.

## Other genes on the map
  ECNIH3_04220: tRNA-Ala [K14218]
  ECNIH3_15395: tRNA-Ala [K14218]
  ECNIH3_15400: tRNA-Ala [K14218]
  ECNIH3_21075: tRNA-Ala [K14218]
  ECNIH3_21410: tRNA-Ala [K14218]
  ECNIH3_01045: tRNA-Arg [K14219]
  ECNIH3_05460: tRNA-Arg [K14219]
  ECNIH3_15330: tRNA-Arg [K14219]
  ECNIH3_16705: tRNA-Arg [K14219]
  ECNIH3_16710: tRNA-Arg [K14219]
  ECNIH3_16715: tRNA-Arg [K14219]
  ECNIH3_16720: tRNA-Arg [K14219]
  ECNIH3_13820: tRNA-Asn [K14220]
  ECNIH3_13840: tRNA-Asn [K14220]
  ECNIH3_13905: tRNA-Asn [K14220]
  ECNIH3_13915: tRNA-Asn [K14220]
  ECNIH3_04235: tRNA-Asp [K14221]
  ECNIH3_04290: tRNA-Asp [K14221]
  ECNIH3_21395: tRNA-Asp [K14221]
  ECNIH3_13495: tRNA-Cys [K14222]
  ECNIH3_06185: tRNA-Gln [K14223]
  ECNIH3_06190: tRNA-Gln [K14223]
  ECNIH3_06200: tRNA-Gln [K14223]
  ECNIH3_06205: tRNA-Gln [K14223]
  ECNIH3_02030: tRNA-Glu [K14224]
  ECNIH3_16255: tRNA-Glu [K14224]
  ECNIH3_19900: tRNA-Glu [K14224]
  ECNIH3_21955: tRNA-Glu [K14224]
  ECNIH3_01370: tRNA-Gly [K14225]
  ECNIH3_02220: tRNA-Gly [K14225]
  ECNIH3_02225: tRNA-Gly [K14225]
  ECNIH3_02230: tRNA-Gly [K14225]
  ECNIH3_13500: tRNA-Gly [K14225]
  ECNIH3_17710: tRNA-Gly [K14225]
  ECNIH3_01050: tRNA-His [K14226]
  ECNIH3_04215: tRNA-Ile [K14227]
  ECNIH3_21080: tRNA-Ile [K14227]
  ECNIH3_21415: tRNA-Ile [K14227]
  ECNIH3_01055: tRNA-Leu [K14228]
  ECNIH3_02755: tRNA-Leu [K14228]
  ECNIH3_03160: tRNA-Leu [K14228]
  ECNIH3_03165: tRNA-Leu [K14228]
  ECNIH3_03170: tRNA-Leu [K14228]
  ECNIH3_06210: tRNA-Leu [K14228]
  ECNIH3_13490: tRNA-Leu [K14228]
  ECNIH3_19370: tRNA-Leu [K14228]
  ECNIH3_06490: tRNA-Lys [K14229]
  ECNIH3_06500: tRNA-Lys [K14229]
  ECNIH3_06505: tRNA-Lys [K14229]
  ECNIH3_06510: tRNA-Lys [K14229]
  ECNIH3_15435: tRNA-Lys [K14229]
  ECNIH3_06195: tRNA-Met [K14230]
  ECNIH3_06215: tRNA-Met [K14230]
  ECNIH3_17255: tRNA-Met [K14230]
  ECNIH3_17260: tRNA-Met [K14230]
  ECNIH3_17265: tRNA-Met [K14230]
  ECNIH3_18825: tRNA-Met [K14230]
  ECNIH3_19360: tRNA-Met [K14230]
  ECNIH3_02045: tRNA-Phe [K14231]
  ECNIH3_18195: tRNA-Phe [K14231]
  ECNIH3_01060: tRNA-Pro [K14232]
  ECNIH3_01325: tRNA-Pro [K14232]
  ECNIH3_14785: tRNA-Pro [K14232]
  ECNIH3_07765: tRNA-Ser [K14233]
  ECNIH3_07800: tRNA-Ser [K14233]
  ECNIH3_07930: tRNA-Ser [K14233]
  ECNIH3_07950: tRNA-Ser [K14233]
  ECNIH3_16725: tRNA-Ser [K14233]
  ECNIH3_01360: tRNA-Thr [K14234]
  ECNIH3_01375: tRNA-Thr [K14234]
  ECNIH3_04430: tRNA-Thr [K14234]
  ECNIH3_19885: tRNA-Thr [K14234]
  ECNIH3_21390: tRNA-Trp [K14235]
  ECNIH3_01365: tRNA-Tyr [K14236]
  ECNIH3_12010: tRNA-Tyr [K14236]
  ECNIH3_12015: tRNA-Tyr [K14236]
  ECNIH3_06495: tRNA-Val [K14237]
  ECNIH3_09295: tRNA-Val [K14237]
  ECNIH3_09300: tRNA-Val [K14237]
  ECNIH3_15420: tRNA-Val [K14237]
  ECNIH3_15425: tRNA-Val [K14237]
  ECNIH3_15430: tRNA-Val [K14237]
  ECNIH3_00710: tRNA-Sec [K14238]

The pathway described above: Aminoacyl-tRNA biosynthesis - Enterobacter hormaechei subsp. hoffmannii ECNIH3
KEGG pathway ecla00970
Class: Genetic Information Processing > Translation
